Flavonoid, isoflavonoid, and polyphenol metabolism in Escherichia coli ATCC 700728
Subsystem of AGORA2 Escherichia coli ATCC 700728, a genome-scale metabolic model of Escherichia coli ATCC 700728, version 2.01. It holds 24 reactions and 21 genes.

1. S-Adenosyl-L-methionine:zymosterol C-methyltransferase (AMZMT)
   S-Adenosyl-L-methionine + zymosterol ⇌ S-Adenosyl-L-homocysteine + Fecosterol + H+  (cytosol)
   Genes: WP_000816232.1 or BC33_RS08060

2. S-Adenosyl-L-methionine: Cycloartenol Methyltransferase (CARTNLMT)
   S-Adenosyl-L-methionine + Cycloartenol ⇌ 24-Methylenecycloartanol + S-Adenosyl-L-homocysteine + H+  (cytosol)
   Genes: BC33_RS08060 or WP_000816232.1

3. S-Adenosyl-L-methionine:cytochrome-c-L-lysine N6-methyltransferase (CCLYSMT)
   Protein N6,N6-dimethyl-L-lysine + S-Adenosyl-L-methionine ⇌ Protein N6,N6,N6-trimethyl-L-lysine + S-Adenosyl-L-homocysteine  (cytosol)
   Genes: BC33_RS10770

4. S-Adenosyl-L-methionine:calmodulin-L-lysine N6-methyltransferase (CLYSMT)
   S-Adenosyl-L-methionine + Calmodulin L-lysine ⇌ S-Adenosyl-L-homocysteine + Calmodulin N6-methyl-L-lysine + H+  (cytosol)
   Genes: BC33_RS10770

5. S-adenosyl-L-methionine:16-methoxy-2,3-dihydro-3-hydroxytabersonine N-methyltransferase (MDHHTMT)
   16-Methoxy-2,3-dihydro-3-hydroxytabersonine + S-Adenosyl-L-methionine ⇌ S-Adenosyl-L-homocysteine + Deacetoxyvindoline + H+  (cytosol)
   Genes: WP_000805473.1 or BC33_RS22230

6. S-Adenosyl-L-methionine:5,7,4-trihydroxyflavone 4-O-methyltransferase (SMTHFMT)
   S-Adenosyl-L-methionine + Apigenin ⇌ Acacetin + S-Adenosyl-L-homocysteine + H+  (cytosol)
   Genes: WP_000098902.1 or BC33_RS13930

7. hydroxycinnamoyl-CoA:anthocyanidin 3,5-diglucoside 5-O-glucoside-6-O-hydroxycinnamoyltransferase (HCCOAHCLT)
   Caffeoyl-CoA + Pelargonidin 3,5-di-beta-D-glucoside ⇌ CoA + H+ + Pelargonidin 3-glucoside 5-caffeoylglucoside  (cytosol)
   Genes: BC33_RS03550

8. hydroxycinnamoyl-CoA:anthocyanidin 3,5-diglucoside 5-O-glucoside-6-O-hydroxycinnamoyltransferase (HCCOAHCMLT)
   Caffeoyl-CoA + Delphinidin 3,5-diglucoside ⇌ CoA + Delphinidin 3-glucoside 5-caffoyl-glucoside + H+  (cytosol)
   Genes: BC33_RS03550

9. hydroxycinnamoyl-CoA:anthocyanidin 3,5-diglucoside 5-O-glucoside-6-O-hydroxycinnamoyltransferase (HCCOAHCT)
   4-coumaroyl-CoA(4-) + Pelargonidin 3,5-di-beta-D-glucoside ⇌ Pelargonidin 3-O-beta-D-glucoside 5-O-(6-coumaroyl-beta-D-glucoside) + CoA  (cytosol)
   Genes: BC33_RS03550

10. hydroxycinnamoyl-CoA:anthocyanidin 3,5-diglucoside 5-O-glucoside-6-O-hydroxycinnamoyltransferase (HCLCOAHCT)
   4-coumaroyl-CoA(4-) + Delphinidin 3,5-diglucoside ⇌ Delphinidin 3-O-beta-D-glucoside 5-O-(6-coumaroyl-beta-D-glucoside) + CoA  (cytosol)
   Genes: BC33_RS03550

11. hydroxycinnamoyl-CoA:anthocyanidin 3,5-diglucoside 5-O-glucoside-6-O-hydroxycinnamoyltransferase (HCMLCOAHCLT)
   Caffeoyl-CoA + Cyanin ⇌ Cyanidin 3-glucoside 5-caffeoylglucoside + CoA + H+  (cytosol)
   Genes: BC33_RS03550

12. hydroxycinnamoyl-CoA:anthocyanidin 3,5-diglucoside 5-O-glucoside-6-O-hydroxycinnamoyltransferase (HCMLCOAHCT)
   4-coumaroyl-CoA(4-) + Cyanin ⇌ Cyanidin 3-O-beta-D-glucoside 5-O-(6-coumaroyl-beta-D-glucoside) + CoA  (cytosol)
   Genes: BC33_RS03550

13. Kievitone-hydrate hydro-lyase (KVTNHHL)
   Kievitone hydrate ⇌ H2O + Kievitone  (cytosol)
   Genes: BC33_RS15515

14. 4-Methylumbelliferyl-acetate acylhydrolase (MBFRLAAH)
   4-Methylumbelliferyl acetate + H2O ⇌ Acetate + H+ + Hymecromone  (cytosol)
   Genes: BC33_RS20330 or WP_000801803.1

15. Malonyl-CoA:anthranilate N-malonyltransferase (MCOAMT)
   anthranilate + Malonyl-CoA ⇌ CoA + N-Malonylanthranilate  (cytosol)
   Genes: BC33_RS22085 or WP_001186649.1

16. (R)-mandelate:NAD+ 2-oxidoreductase (MNDLTOR)
   NAD+ + (R)-Mandelate ⇌ Benzoylformate + H+ + NADH  (cytosol)
   Genes: WP_000799956.1 or BC33_RS05350

17. Orsellinate carboxy-lyase (OCL)
   H+ + Orsellinate ⇌ CO2 + Orcinol  (cytosol)
   Genes: WP_000863205.1

18. quercetin:oxygen 2,3-oxidoreductase (decyclizing) (QRCTNOR)
   O2 + Quercetin ⇌ 2-Protocatechoylphloroglucinolcarboxylate + carbon monoxide  (cytosol)
   Genes: WP_000639806.1

19. (R)-(+)-Citronellal:NAD+ Oxidoreductase (RCTRNLOR)
   H2O + NAD+ + (R)-(+)-Citronellal ⇌ Citronellate + 2 H+ + NADH  (cytosol)
   Genes: BC33_RS05350 or WP_000799956.1

20. (S)-(-)-Citronellal:NAD+ Oxidoreductase (SCTRNLOR)
   H2O + NAD+ + (S)-3,7-Dimethyloct-6-enal ⇌ Citronellate + 2 H+ + NADH  (cytosol)
   Genes: WP_000799956.1 or BC33_RS05350

21. thiomorpholine-3-carboxylate:NADP+ 5,6-oxidoreductase (TMCOR)
   NADP+ + Thiomorpholine 3-carboxylate ⇌ 3,4-Dehydrothiomorpholine-3-carboxylate + H+ + NADPH  (cytosol)
   Genes: WP_001028095.1 or BC33_RS17455

22. thiomorpholine-3-carboxylate:NAD+ 5,6-oxidoreductase (TMRPNCOR)
   NAD+ + Thiomorpholine 3-carboxylate ⇌ 3,4-Dehydrothiomorpholine-3-carboxylate + H+ + NADH  (cytosol)
   Genes: WP_001028095.1 or BC33_RS17455

23. violaxanthin-neoxanthin isomerase (epoxide-opening) (VXNTHNNI)
   Violaxanthin ⇌ Neoxanthin  (cytosol)
   Genes: BC33_RS19050 or BC33_RS22910

24. violaxanthin-neoxanthin isomerase (epoxide-opening) (VXTHNNXI)
   9-cis-Neoxanthin ⇌ 9-cis-Violaxanthin  (cytosol)
   Genes: BC33_RS19050 or BC33_RS22910

Genes: WP_000816232.1, BC33_RS08060, BC33_RS10770, BC33_RS03550, BC33_RS15515, BC33_RS20330, WP_000801803.1, BC33_RS22085, WP_001186649.1, WP_000805473.1, BC33_RS22230, WP_000799956.1, BC33_RS05350, WP_000863205.1, WP_000639806.1, WP_000098902.1, BC33_RS13930, WP_001028095.1, BC33_RS17455, BC33_RS19050, BC33_RS22910